Cardiolipin Biosynthesis CL(i-16:0/a-17:0/18:2(9Z,11Z)/25:0) (PW436018)

Organism: Mus musculus
Category: Metabolic
Propagated by homology from PW374988

Summary
Cardiolipin (CL) is an important component of the inner mitochondrial membrane where it constitutes about 20% of the total lipid composition. It is essential for the optimal function of numerous enzymes that are involved in mitochondrial energy metabolism (Wikipedia). Cardiolipin biosynthesis occurs mainly in the mitochondria, but there also exists an alternative synthesis route for CDP-diacylglycerol that takes place in the endoplasmic reticulum. This second route may supplement this pathway. All membrane-localized enzymes are coloured dark green in the image. First, dihydroxyacetone phosphate (or glycerone phosphate) from glycolysis is used by the cytosolic enzyme glycerol-3-phosphate dehydrogenase [NAD(+)] to synthesize sn-glycerol 3-phosphate. Second, the mitochondrial outer membrane enzyme glycerol-3-phosphate acyltransferase esterifies an acyl-group to the sn-1 position of sn-glycerol 3-phosphate to form 1-acyl-sn-glycerol 3-phosphate (lysophosphatidic acid or LPA). Third, the enzyme 1-acyl-sn-glycerol-3-phosphate acyltransferase converts LPA into phosphatidic acid (PA or 1,2-diacyl-sn-glycerol 3-phosphate) by esterifying an acyl-group to the sn-2 position of the glycerol backbone. PA is then transferred to the inner mitochondrial membrane to continue cardiolipin synthesis. Fourth, magnesium-dependent phosphatidate cytidylyltransferase catalyzes the conversion of PA into CDP-diacylglycerol. Fifth, CDP-diacylglycerol--glycerol-3-phosphate 3-phosphatidyltransferase synthesizes phosphatidylglycerophosphate (PGP). Sixth, phosphatidylglycerophosphatase and protein-tyrosine phosphatase dephosphorylates PGP to form phosphatidylglycerol (PG). Last, cardiolipin synthase catalyzes the synthesis of cardiolipin by transferring a phosphatidyl group from a second CDP-diacylglycerol to PG. It requires a divalent metal cation cofactor.

Proteins
Glycerol-3-phosphate dehydrogenase [NAD(+)], cytoplasmic (Gpd1, P13707); Glycerol-3-phosphate dehydrogenase [NAD(+)], cytoplasmic (Gpd1, Q5DTS5); 1-Acyl-sn-glycerol-3-phosphate acyltransferase epsilon (Agpat5, Q9D1E8); 1-acyl-sn-glycerol-3-phosphate acyltransferase epsilon (Agpat5, Q8CGN6); Phosphatidate cytidylyltransferase 2 (Cds2, Q99L43); Phosphatidate cytidylyltransferase 2 (Cds2, Q6NSU1); CDP-diacylglycerol--glycerol-3-phosphate 3-phosphatidyltransferase, mitochondrial (Pgs1, Q8BHF7); CDP-diacylglycerol--glycerol-3-phosphate 3-phosphatidyltransferase, mitochondrial (Pgs1, Q8R4R7); Phosphatidylglycerophosphatase and protein-tyrosine phosphatase 1 (Ptpmt1, Q66GT5); Phosphatidylglycerophosphatase and protein-tyrosine phosphatase 1 (Ptpmt1, Q9D622); Glycerol-3-phosphate acyltransferase; Cardiolipin synthase

Genes in the diagram
Gpam, Crls1

Metabolites
Anteisoheptadecanoyl-CoA; CDP-DG(i-16:0/a-17:0); Coenzyme A; Cytidine monophosphate; Cytidine triphosphate; Dihydroxyacetone phosphate; Glycerol 3-phosphate; Hydrogen Ion; Isohexadecanoyl-CoA; NAD; NADH; PG(16:0/16:0); Phosphate; Pyrophosphate; Water

Reactions among these elements
1. Dihydroxyacetone phosphate + NADH => Glycerol 3-phosphate + NAD; enzyme: Glycerol-3-phosphate dehydrogenase [NAD(+)], cytoplasmic (Gpd1)